Lipid Metabolism in an organism or community that the file does not name
Subsystem of SRR9220527.asm1 (Gibbons-Lab/2021_microbiome_course_data), a genome-scale metabolic model of an organism or community that the file does not name. It holds 11 reactions and 7 genes.
The model file names no subsystems; reactions are grouped by the subsystem or pathway that their identifiers have in BiGG, VMH, KEGG or MetaCyc, so a group may be only a fragment of its pathway.

1. 3-Methyl-2-oxopentanoate:lipoamide oxidoreductase(decarboxylating and acceptor-2-methylpropanoylating) (3M2OPLOXRD), EC 1.2.4.4
   (S)-3-Methyl-2-oxopentanoate + H+ + Lipoamide -> S-(2-Methylbutanoyl)-dihydrolipoamide + CO2  (cytosol)
   Genes: k141_43_47 and k141_43_48

2. S-2-methylbutanoyl-CoA enzyme N6-dihydrolipoyllysine (BKDC1)
   S-(2-Methylbutanoyl)-dihydrolipoamide + CoA <-> 2-Methylbutanoyl-CoA + Dihydrolipoamide  (cytosol)

3. 2-methylpropanoyl-CoA enzyme N6-dihydrolipoyllysine (AT_MBD2)
   Dihydrolipoamide + Isobutyryl-CoA <-> S-(2-Methylpropanoyl)-dihydrolipoamide + CoA + H+  (cytosol)

4. BKDA2
   3-Methyl-2-oxobutanoate + Lipoamide -> S-(2-Methylpropanoyl)-dihydrolipoamide + CO2  (cytosol)
   Genes: k141_43_47 and k141_43_48

5. Glycerate kinase (GLYCK_1)
   ATP + (R)-Glycerate -> 3-Phospho-D-glycerate + ADP + H+  (cytosol)
   Genes: k141_20_289

6. Glycerophosphodiester phosphodiesterase (Glycerophosphocholine) (GPDDA1_1)
   Sn-Glycero-3-phosphocholine + H2O -> Choline + Glycerol 3-phosphate + H+  (extracellular space)
   Genes: k141_19_168 or k141_27_102

7. Glycerophosphodiester phosphodiesterase (Glycerophosphoethanolamine) (GPDDA2_1)
   Glycerophosphoglycerol + H2O -> Glycerol 3-phosphate + Glycerol + H+  (extracellular space)
   Genes: k141_19_168 or k141_27_102

8. Glycerophosphodiester phosphodiesterase (Glycerophosphoserine) (GPDDA3_1)
   Glycerophosphoserine + H2O -> Glycerol 3-phosphate + H+ + L-Serine  (extracellular space)
   Genes: k141_19_168 or k141_27_102

9. Glycerophosphodiester phosphodiesterase (Glycerophosphoglycerol) (GPDDA4_1)
   Glycerophosphoglycerol [extracellular space] + H2O [cytosol] -> Glycerol 3-phosphate [cytosol] + Glycerol [cytosol] + H+ [cytosol]
   Genes: k141_19_168 or k141_27_102

10. Glycerol kinase (reversible) (GLYK1)
   ATP + Glycerol -> ADP + Glycerol 3-phosphate + H+  (cytosol)
   Genes: k141_25_82

11. NAD diphosphatase, peroxisomal (NADDPp_1)
   H2O + NAD+ <-> AMP + NMN + 2 H+  (cytosol)
   Genes: k141_20_29